One subsystem of 1122992.3 (emmamglass/bacterialvaginosis_interactions), a genome-scale metabolic model of Hoylesella timonensis 4401737 = DSM 22865 = JCM 15640: 11 reactions and 9 genes.
The model file names no subsystems; reactions are grouped by the subsystem or pathway that their identifiers have in BiGG, VMH, KEGG or MetaCyc, so a group may be only a fragment of its pathway.
The model names genes by KEGG entries, such as poc:NCTC13071_00570. These are probably homologs, not this organism's own genes.

- 2-C-methyl-D-erythritol2-4-cyclodiphosphate + 2 H+ + 2 Reducedferredoxin <=> 1-Hydroxy-2-methyl-2-butenyl 4-diphosphate + H2O + 2 Oxidizedferredoxin in the cytosol. (E)-4-hydroxy-3-methylbut-2-en-1-yl-diphosphate:oxidized ferredoxin (EC 1.17.7.1), encoded by poc:NCTC13071_00570.
- NADH + H+ + 1-Hydroxy-2-methyl-2-butenyl 4-diphosphate => DMAPP + H2O + NAD in the cytosol. (E)-4-hydroxy-3-methylbut-2-en-1-yl diphosphate reductase (EC 1.17.1.2), encoded by pdt:Prede_1540 or piv:NCTC13079_00754.
- Isopentenyldiphosphate + DMAPP => PPi + H+ + Geranyldiphosphate in the cytosol. (2E,6E)-farnesyl diphosphate synthetase (EC 2.5.1.1), encoded by peo:AS203_09385.
- Geranyldiphosphate + Isopentenyldiphosphate => PPi + H+ + Farnesyldiphosphate in the cytosol. (2E,6E)-farnesyl diphosphate synthase (EC 2.5.1.10), encoded by peo:AS203_09385.
- Farnesyldiphosphate + 5 Isopentenyldiphosphate => 5 PPi + 5 H+ + Farnesylfarnesylgeraniol in the cytosol. (2E,6E)-Farnesyl-Diphosphate:Isopentenyl-Diphosphate Farnesyltranstransferase (Adding 5 Isopentenyl Units) (EC 2.5.1.90), encoded by poc:NCTC13071_00515.
- Isopentenyldiphosphate + Farnesyldiphosphate => Geranylgeranyl diphosphate + PPi + H+ in the cytosol. Trans,Trans-Farnesyl-Diphosphate:Isopentenyl-Diphosphate Farnesyltranstransferase (EC 2.5.1.29), encoded by peo:AS203_09385.
- NADPH + H+ + 1-Hydroxy-2-methyl-2-butenyl 4-diphosphate => H2O + NADP + Isopentenyldiphosphate in the cytosol. (E)-4-hydroxy-3-methylbut-2-en-1-yl diphosphate reductase (EC 1.17.1.2), encoded by pdt:Prede_1540 or piv:NCTC13079_00754.
- 7 Isopentenyldiphosphate + trans,trans,cis-Geranylgeranyl diphosphate => Bactoprenyl diphosphate + 7 PPi + 7 H+ in the cytosol. Di-Trans,Poly-Cis-Decaprenyl-Diphosphate:Isopentenyl-Diphosphate (EC 2.5.1.31), encoded by pje:CRM71_07985.
- 2-C-methyl-D-erythritol4-phosphate + NADP <=> 1-deoxy-D-xylulose5-phosphate + NADPH + H+ in the cytosol. 1-Deoxy-D-xylulose-5-phosphate isomeroreductase (EC 1.1.1.267), encoded by peo:AS203_10560.
- CMP + 2-C-methyl-D-erythritol2-4-cyclodiphosphate => 2-phospho-4--cytidine5-diphospho-2-C-methyl-D-erythritol in the cytosol. 2-C-methyl-D-erythritol 2,4-cyclodiphosphate synthase (EC 4.6.1.12), encoded by pdn:HMPREF9137_0681.
- 4--cytidine5-diphospho-2-C-methyl-D-erythritol + ATP <=> ADP + H+ + 2-phospho-4--cytidine5-diphospho-2-C-methyl-D-erythritol in the cytosol. Cdp-Me Kinase (EC 2.7.1.148), encoded by pje:CRM71_10745.

Subsystem: Terpenoid backbone biosynthesis